Pathway: Metabolic pathways - Shewanella sp. MTB7 (part 2 of 6)
KEGG pathway shem01100
Organism: Shewanella sp. MTB7 (Prokaryotes > Bacteria > other Gammaproteobacteria > Shewanella)
Derived from the reference map by orthology, which does not show that the pathway is active here.
Only part of this genome's gene assignments is listed here.

Deoxyribonucleotide biosynthesis, ADP/GDP/CDP/UDP => dATP/dGTP/dCTP/dUTP (module M00053, complete in this genome)
(3) New starting compound: GDP <=> dGDP. dGDP + Thioredoxin disulfide + H2O <=> GDP + Thioredoxin (R02019, EC 1.17.4.1). Catalysed by ribonucleoside-diphosphate reductase alpha chain: nrdA; ribonucleoside-diphosphate reductase beta chain: nrdB.
(4) dGDP <=> dGTP. ATP + dGDP <=> ADP + dGTP (R01857, EC 2.7.4.6). Catalysed by nucleoside-diphosphate kinase: ndk.
(5) New starting compound: CDP <=> dCDP. dCDP + Thioredoxin disulfide + H2O <=> Thioredoxin + CDP (R02024, EC 1.17.4.1). Catalysed by ribonucleoside-diphosphate reductase alpha chain: nrdA; ribonucleoside-diphosphate reductase beta chain: nrdB.
(6) dCDP <=> dCTP. ATP + dCDP <=> ADP + dCTP (R02326, EC 2.7.4.6). Catalysed by nucleoside-diphosphate kinase: ndk.
(7) New starting compound: UDP <=> dUDP. dUDP + Thioredoxin disulfide + H2O <=> Thioredoxin + UDP (R02018, EC 1.17.4.1). Catalysed by ribonucleoside-diphosphate reductase alpha chain: nrdA; ribonucleoside-diphosphate reductase beta chain: nrdB.
(8) dUDP <=> dUTP. ATP + dUDP <=> ADP + dUTP (R02331, EC 2.7.4.6). Catalysed by nucleoside-diphosphate kinase: ndk.

Methylcitrate cycle (module M00982, complete in this genome)
(1) Oxaloacetate + Propanoyl-CoA <=> 2-Methylcitrate. 2-Methylcitrate + CoA <=> Propanoyl-CoA + Oxaloacetate + H2O (R00931, EC 2.3.3.5). Catalysed by 2-methylcitrate synthase: prpC (HWQ47_13980).
(2) 2-Methylcitrate <=> 2-Methyl-trans-aconitate. 2-Methylcitrate <=> 2-Methyl-trans-aconitate + H2O (R11263, EC 4.2.1.117). Catalysed by 2-methylcitrate dehydratase (2-methyl-trans-aconitate forming): acnD (HWQ47_13975).
(3) 2-Methyl-trans-aconitate <=> (Z)-But-2-ene-1,2,3-tricarboxylate (R11264, EC 5.3.3.-). Catalysed by 2-methylaconitate isomerase: prpF (HWQ47_13970).
(4) (Z)-But-2-ene-1,2,3-tricarboxylate <=> (2S,3R)-3-Hydroxybutane-1,2,3-tricarboxylate. (2S,3R)-3-Hydroxybutane-1,2,3-tricarboxylate <=> (Z)-But-2-ene-1,2,3-tricarboxylate + H2O (R04425, EC 4.2.1.99). Catalysed by aconitate hydratase 2 / 2-methylisocitrate dehydratase: acnB (HWQ47_25205).
(5) (2S,3R)-3-Hydroxybutane-1,2,3-tricarboxylate <=> Succinate. (2S,3R)-3-Hydroxybutane-1,2,3-tricarboxylate <=> Pyruvate + Succinate (R00409, EC 4.1.3.30). Catalysed by methylisocitrate lyase: prpB (HWQ47_13985).
(6) Succinate <=> Fumarate. Quinone + Succinate <=> Hydroquinone + Fumarate (R02164, EC 1.3.5.1). Catalysed by succinate dehydrogenase flavoprotein subunit: sdhA (HWQ47_16255); succinate dehydrogenase cytochrome b subunit: sdhC (HWQ47_16265); succinate dehydrogenase membrane anchor subunit: sdhD (HWQ47_16260).
(7) Fumarate <=> (S)-Malate. (S)-Malate <=> Fumarate + H2O (R01082, EC 4.2.1.2). Catalysed by fumarate hydratase, class I: HWQ47_12580.
(8) (S)-Malate <=> Oxaloacetate. (S)-Malate + NAD+ <=> Oxaloacetate + NADH + H+ (R00342, EC 1.1.1.37). Catalysed by malate dehydrogenase: mdh (HWQ47_06400).

Citrate cycle, first carbon oxidation, oxaloacetate => 2-oxoglutarate (module M00010, complete in this genome)
(1) Oxaloacetate + Acetyl-CoA <=> Citrate. Citrate + CoA <=> Acetyl-CoA + H2O + Oxaloacetate (R00351, EC 2.3.3.1, 2.3.3.5). Catalysed by citrate synthase: HWQ47_16270; 2-methylcitrate synthase: prpC.
(2) Citrate <=> Isocitrate. Citrate <=> cis-Aconitate + H2O (R01325, EC 4.2.1.3). Catalysed by aconitate hydratase 2 / 2-methylisocitrate dehydratase: acnB. Then: Isocitrate <=> cis-Aconitate + H2O (R01900, EC 4.2.1.3). Catalysed by aconitate hydratase 2 / 2-methylisocitrate dehydratase: acnB. Alternatively: Citrate <=> Isocitrate (R01324, EC 4.2.1.3). Catalysed by aconitate hydratase 2 / 2-methylisocitrate dehydratase: acnB.
(3) Isocitrate <=> 2-Oxoglutarate. Isocitrate + NADP+ <=> Oxalosuccinate + NADPH + H+ (R01899, EC 1.1.1.42). Catalysed by isocitrate dehydrogenase: HWQ47_15040. Then: Oxalosuccinate <=> 2-Oxoglutarate + CO2 (R00268, EC 1.1.1.42). Catalysed by isocitrate dehydrogenase: HWQ47_15040. Alternatively: Isocitrate + NADP+ <=> 2-Oxoglutarate + CO2 + NADPH + H+ (R00267, EC 1.1.1.42). Catalysed by isocitrate dehydrogenase: HWQ47_15040.

Ubiquinone biosynthesis, prokaryotes, chorismate (+ polyprenyl-PP) => ubiquinol (module M00117, complete in this genome)
(1) Chorismate <=> 4-Hydroxybenzoate. Reaction R01302.
(2) 4-Hydroxybenzoate + all-trans-Polyprenyl diphosphate <=> 4-Hydroxy-3-polyprenylbenzoate. all-trans-Polyprenyl diphosphate + 4-Hydroxybenzoate <=> 4-Hydroxy-3-polyprenylbenzoate + Diphosphate (R05000, EC 2.5.1.39). Catalysed by 4-hydroxybenzoate polyprenyltransferase: ubiA (HWQ47_26065).
(3) 4-Hydroxy-3-polyprenylbenzoate <=> 2-Polyprenylphenol. 2-Polyprenylphenol + CO2 <=> 4-Hydroxy-3-polyprenylbenzoate (R04985, EC 4.1.1.98). Catalysed by 4-hydroxy-3-polyprenylbenzoate decarboxylase: ubiD (HWQ47_25790).
(4) 2-Polyprenylphenol <=> 2-Polyprenyl-6-hydroxyphenol. Reaction R08768.
(5) 2-Polyprenyl-6-hydroxyphenol <=> 2-Polyprenyl-6-methoxyphenol. 2-Polyprenyl-6-hydroxyphenol + S-Adenosyl-L-methionine <=> 2-Polyprenyl-6-methoxyphenol + S-Adenosyl-L-homocysteine (R08769, EC 2.1.1.222). Catalysed by 2-polyprenyl-6-hydroxyphenyl methylase / 3-demethylubiquinone-9 3-methyltransferase: ubiG (HWQ47_12970).
(6) 2-Polyprenyl-6-methoxyphenol <=> 2-Methoxy-6-all-trans-polyprenyl-1,4-benzoquinol. 2-Polyprenyl-6-methoxyphenol + Oxygen <=> 2-Methoxy-6-all-trans-polyprenyl-1,4-benzoquinol + H2O (R12658, EC 1.14.13.-). Catalysed by 2-octaprenyl-6-methoxyphenol hydroxylase: ubiH (HWQ47_05225).
(7) 2-Methoxy-6-all-trans-polyprenyl-1,4-benzoquinol <=> 5-Methoxy-2-methyl-3-(all-trans-polyprenyl)benzene-1,4-diol. S-Adenosyl-L-methionine + 2-Methoxy-6-all-trans-polyprenyl-1,4-benzoquinol <=> S-Adenosyl-L-homocysteine + 5-Methoxy-2-methyl-3-(all-trans-polyprenyl)benzene-1,4-diol (R09737, EC 2.1.1.201). Catalysed by demethylmenaquinone methyltransferase / 2-methoxy-6-polyprenyl-1,4-benzoquinol methylase: ubiE (HWQ47_03155).
(8) 5-Methoxy-2-methyl-3-(all-trans-polyprenyl)benzene-1,4-diol <=> 3-Demethylubiquinol. 5-Methoxy-2-methyl-3-(all-trans-polyprenyl)benzene-1,4-diol + Reduced acceptor + Oxygen <=> 3-Demethylubiquinol + Acceptor + H2O (R12067, EC 1.14.99.60). Catalysed by 3-demethoxyubiquinol 3-hydroxylase: HWQ47_20845.
(9) 3-Demethylubiquinol <=> Ubiquinol. S-Adenosyl-L-methionine + 3-Demethylubiquinol <=> S-Adenosyl-L-homocysteine + Ubiquinol (R12657, EC 2.1.1.64). Catalysed by 2-polyprenyl-6-hydroxyphenyl methylase / 3-demethylubiquinone-9 3-methyltransferase: ubiG.

Lysine biosynthesis, succinyl-DAP pathway, aspartate => lysine (module M00016, complete in this genome)
(1) L-Aspartate <=> 4-Phospho-L-aspartate. ATP + L-Aspartate <=> ADP + 4-Phospho-L-aspartate (R00480, EC 2.7.2.4). Catalysed by aspartate kinase: lysC (HWQ47_21920); bifunctional aspartokinase / homoserine dehydrogenase 1: thrA (HWQ47_07650).
(2) 4-Phospho-L-aspartate <=> L-Aspartate 4-semialdehyde. Reaction R02291.
(3) L-Aspartate 4-semialdehyde <=> (2S,4S)-4-Hydroxy-2,3,4,5-tetrahydrodipicolinate. Reaction R10147.
(4) (2S,4S)-4-Hydroxy-2,3,4,5-tetrahydrodipicolinate <=> 2,3,4,5-Tetrahydrodipicolinate. 2,3,4,5-Tetrahydrodipicolinate + NAD+ + H2O <=> (2S,4S)-4-Hydroxy-2,3,4,5-tetrahydrodipicolinate + NADH + H+ (R04198, EC 1.17.1.8). Catalysed by 4-hydroxy-tetrahydrodipicolinate reductase: dapB (HWQ47_20385). Alternatively: 2,3,4,5-Tetrahydrodipicolinate + NADP+ + H2O <=> (2S,4S)-4-Hydroxy-2,3,4,5-tetrahydrodipicolinate + NADPH + H+ (R04199, EC 1.17.1.8). Catalysed by 4-hydroxy-tetrahydrodipicolinate reductase: dapB.
(5) 2,3,4,5-Tetrahydrodipicolinate <=> N-Succinyl-2-L-amino-6-oxoheptanedioate. Succinyl-CoA + 2,3,4,5-Tetrahydrodipicolinate + H2O <=> CoA + N-Succinyl-2-L-amino-6-oxoheptanedioate (R04365, EC 2.3.1.117). Catalysed by 2,3,4,5-tetrahydropyridine-2,6-dicarboxylate N-succinyltransferase: dapD (HWQ47_18790).
(6) N-Succinyl-2-L-amino-6-oxoheptanedioate <=> N-Succinyl-LL-2,6-diaminoheptanedioate. N-Succinyl-LL-2,6-diaminoheptanedioate + 2-Oxoglutarate <=> N-Succinyl-2-L-amino-6-oxoheptanedioate + L-Glutamate (R04475, EC 2.6.1.17). Catalysed by acetylornithine/N-succinyldiaminopimelate aminotransferase: HWQ47_23325.
(7) N-Succinyl-LL-2,6-diaminoheptanedioate <=> LL-2,6-Diaminoheptanedioate. N-Succinyl-LL-2,6-diaminoheptanedioate + H2O <=> Succinate + LL-2,6-Diaminoheptanedioate (R02734, EC 3.5.1.18). Catalysed by succinyl-diaminopimelate desuccinylase: dapE (HWQ47_12435).
(8) LL-2,6-Diaminoheptanedioate <=> meso-2,6-Diaminoheptanedioate (R02735, EC 5.1.1.7). Catalysed by diaminopimelate epimerase: dapF (HWQ47_03000).
(9) meso-2,6-Diaminoheptanedioate <=> L-Lysine. Reaction R00451.

UDP-MurNAc biosynthesis, Fru-6P => UDP-MurNAc (module M00995, complete in this genome)
(1) D-Fructose 6-phosphate <=> D-Glucosamine 6-phosphate. L-Glutamine + D-Fructose 6-phosphate <=> L-Glutamate + D-Glucosamine 6-phosphate (R00768, EC 2.6.1.16). Catalysed by glutamine---fructose-6-phosphate transaminase (isomerizing): glmS (HWQ47_27635).
(2) D-Glucosamine 6-phosphate <=> alpha-D-Glucosamine 1-phosphate. alpha-D-Glucosamine 1-phosphate <=> D-Glucosamine 6-phosphate (R02060, EC 5.4.2.10). Catalysed by phosphoglucosamine mutase: glmM (HWQ47_20320).
(3) alpha-D-Glucosamine 1-phosphate <=> N-Acetyl-alpha-D-glucosamine 1-phosphate. Acetyl-CoA + alpha-D-Glucosamine 1-phosphate <=> CoA + N-Acetyl-alpha-D-glucosamine 1-phosphate (R05332, EC 2.3.1.157). Catalysed by bifunctional UDP-N-acetylglucosamine pyrophosphorylase / glucosamine-1-phosphate N-acetyltransferase: glmU (HWQ47_27745).
(4) N-Acetyl-alpha-D-glucosamine 1-phosphate <=> UDP-N-acetyl-alpha-D-glucosamine. UTP + N-Acetyl-alpha-D-glucosamine 1-phosphate <=> Diphosphate + UDP-N-acetyl-alpha-D-glucosamine (R00416, EC 2.7.7.23). Catalysed by bifunctional UDP-N-acetylglucosamine pyrophosphorylase / glucosamine-1-phosphate N-acetyltransferase: glmU.
(5) UDP-N-acetyl-alpha-D-glucosamine <=> UDP-N-acetyl-3-(1-carboxyvinyl)-D-glucosamine. Phosphoenolpyruvate + UDP-N-acetyl-alpha-D-glucosamine <=> UDP-N-acetyl-3-(1-carboxyvinyl)-D-glucosamine + Orthophosphate (R00660, EC 2.5.1.7). Catalysed by UDP-N-acetylglucosamine 1-carboxyvinyltransferase: murA (HWQ47_23925).
(6) UDP-N-acetyl-3-(1-carboxyvinyl)-D-glucosamine <=> UDP-N-acetylmuramate. UDP-N-acetylmuramate + NAD+ <=> UDP-N-acetyl-3-(1-carboxyvinyl)-D-glucosamine + NADH + H+ (R03191, EC 1.3.1.98). Catalysed by UDP-N-acetylmuramate dehydrogenase: murB (HWQ47_26405). Alternatively: UDP-N-acetylmuramate + NADP+ <=> UDP-N-acetyl-3-(1-carboxyvinyl)-D-glucosamine + NADPH + H+ (R03192, EC 1.3.1.98). Catalysed by UDP-N-acetylmuramate dehydrogenase: murB.

Shikimate pathway, phosphoenolpyruvate + erythrose-4P => chorismate (module M00022, complete in this genome)
(1) Phosphoenolpyruvate + D-Erythrose 4-phosphate <=> 2-Dehydro-3-deoxy-D-arabino-heptonate 7-phosphate. Reaction R01826.
(2) 2-Dehydro-3-deoxy-D-arabino-heptonate 7-phosphate <=> 3-Dehydroquinate. 2-Dehydro-3-deoxy-D-arabino-heptonate 7-phosphate <=> 3-Dehydroquinate + Orthophosphate (R03083, EC 4.2.3.4). Catalysed by 3-dehydroquinate synthase: aroB (HWQ47_25655).
(3) 3-Dehydroquinate <=> 3-Dehydroshikimate. 3-Dehydroquinate <=> 3-Dehydroshikimate + H2O (R03084, EC 4.2.1.10). Catalysed by 3-dehydroquinate dehydratase II: aroQ (HWQ47_03200).
(4) 3-Dehydroshikimate <=> Shikimate. Shikimate + NADP+ <=> 3-Dehydroshikimate + NADPH + H+ (R02413, EC 1.1.1.25). Catalysed by shikimate dehydrogenase: aroE (HWQ47_00260).
(5) Shikimate <=> Shikimate 3-phosphate. ATP + Shikimate <=> ADP + Shikimate 3-phosphate (R02412, EC 2.7.1.71). Catalysed by shikimate kinase: aroK (HWQ47_25660).
(6) Shikimate 3-phosphate <=> 5-O-(1-Carboxyvinyl)-3-phosphoshikimate. Phosphoenolpyruvate + Shikimate 3-phosphate <=> Orthophosphate + 5-O-(1-Carboxyvinyl)-3-phosphoshikimate (R03460, EC 2.5.1.19). Catalysed by 3-phosphoshikimate 1-carboxyvinyltransferase: aroA (HWQ47_12990).
(7) 5-O-(1-Carboxyvinyl)-3-phosphoshikimate <=> Chorismate. 5-O-(1-Carboxyvinyl)-3-phosphoshikimate <=> Chorismate + Orthophosphate (R01714, EC 4.2.3.5). Catalysed by chorismate synthase: aroC (HWQ47_10110).

Thiamine biosynthesis, prokaryotes, AIR (+ DXP/tyrosine) => TMP/TPP (module M00127, complete in this genome)
(1) Sulfur-carrier protein <=> Adenylyl-[sulfur-carrier protein]. Reaction R07459.
(2) Adenylyl-[sulfur-carrier protein] <=> Thiocarboxy-[sulfur-carrier protein]. [Enzyme]-S-sulfanylcysteine + Adenylyl-[sulfur-carrier protein] + Reduced acceptor <=> AMP + Thiocarboxy-[sulfur-carrier protein] + [Enzyme]-cysteine + Acceptor (R07461, EC 2.8.1.4). Catalysed by tRNA uracil 4-sulfurtransferase: thiI (HWQ47_19950).
(3) New starting compound: L-Tyrosine <=> Iminoglycine. L-Tyrosine + S-Adenosyl-L-methionine + Reduced acceptor <=> Iminoglycine + 4-Cresol + 5'-Deoxyadenosine + L-Methionine + Acceptor (R10246, EC 4.1.99.19). Catalysed by 2-iminoacetate synthase: hydG (HWQ47_08350), thiH (HWQ47_14460).
(4) 1-Deoxy-D-xylulose 5-phosphate + Iminoglycine + Thiocarboxy-[sulfur-carrier protein] <=> 2-[(2R,5Z)-2-Carboxy-4-methylthiazol-5(2H)-ylidene]ethyl phosphate. Reaction R10247.
(5) 2-[(2R,5Z)-2-Carboxy-4-methylthiazol-5(2H)-ylidene]ethyl phosphate <=> 2-(2-Carboxy-4-methylthiazol-5-yl)ethyl phosphate. Reaction R09977.
(6) New starting compound: Aminoimidazole ribotide <=> 4-Amino-2-methyl-5-(phosphooxymethyl)pyrimidine. Aminoimidazole ribotide + S-Adenosyl-L-methionine <=> 4-Amino-2-methyl-5-(phosphooxymethyl)pyrimidine + 5'-Deoxyadenosine + L-Methionine + Formate + CO (R03472, EC 4.1.99.17). Catalysed by phosphomethylpyrimidine synthase: thiC (HWQ47_14485).
(7) 4-Amino-2-methyl-5-(phosphooxymethyl)pyrimidine <=> 4-Amino-5-hydroxymethyl-2-methylpyrimidine diphosphate. ATP + 4-Amino-2-methyl-5-(phosphooxymethyl)pyrimidine <=> ADP + 4-Amino-5-hydroxymethyl-2-methylpyrimidine diphosphate (R04509, EC 2.7.4.7). Catalysed by hydroxymethylpyrimidine kinase / phosphomethylpyrimidine kinase / thiamine-phosphate diphosphorylase: thiE (HWQ47_14480).
(8) 4-Amino-5-hydroxymethyl-2-methylpyrimidine diphosphate + 2-(2-Carboxy-4-methylthiazol-5-yl)ethyl phosphate <=> Thiamin monophosphate. 4-Amino-5-hydroxymethyl-2-methylpyrimidine diphosphate + 2-(2-Carboxy-4-methylthiazol-5-yl)ethyl phosphate <=> Thiamin monophosphate + Diphosphate + CO2 (R10712, EC 2.5.1.3). Catalysed by hydroxymethylpyrimidine kinase / phosphomethylpyrimidine kinase / thiamine-phosphate diphosphorylase: thiE.
(9) Thiamin monophosphate <=> Thiamin diphosphate. ATP + Thiamin monophosphate <=> ADP + Thiamin diphosphate (R00617, EC 2.7.4.16). Catalysed by thiamine-monophosphate kinase: thiL (HWQ47_08230).

De novo pyrimidine biosynthesis, glutamine (+ PRPP) => UMP (module M00051, complete in this genome)
(1) L-Glutamine <=> Carbamoyl phosphate. 2 ATP + L-Glutamine + HCO3- + H2O <=> 2 ADP + Orthophosphate + L-Glutamate + Carbamoyl phosphate (R00575, EC 6.3.5.5). Catalysed by carbamoyl-phosphate synthase large subunit: carB (HWQ47_20375); carbamoyl-phosphate synthase small subunit: carA (HWQ47_20380).
(2) Carbamoyl phosphate <=> N-Carbamoyl-L-aspartate. Carbamoyl phosphate + L-Aspartate <=> Orthophosphate + N-Carbamoyl-L-aspartate (R01397, EC 2.1.3.2). Catalysed by aspartate carbamoyltransferase catalytic subunit: pyrB (HWQ47_00950), pyrB (HWQ47_21645); aspartate carbamoyltransferase regulatory subunit: pyrI (HWQ47_00945), pyrI (HWQ47_21650).
(3) N-Carbamoyl-L-aspartate <=> (S)-Dihydroorotate. (S)-Dihydroorotate + H2O <=> N-Carbamoyl-L-aspartate (R01993, EC 3.5.2.3). Catalysed by dihydroorotase: pyrC (HWQ47_05665).
(4) (S)-Dihydroorotate <=> Orotate. (S)-Dihydroorotate + Quinone <=> Orotate + Hydroquinone (R01868, EC 1.3.5.2). Catalysed by dihydroorotate dehydrogenase: pyrD (HWQ47_11850).
(5) Orotate + 5-Phospho-alpha-D-ribose 1-diphosphate <=> Orotidine 5'-phosphate. Orotidine 5'-phosphate + Diphosphate <=> Orotate + 5-Phospho-alpha-D-ribose 1-diphosphate (R01870, EC 2.4.2.10). Catalysed by orotate phosphoribosyltransferase: pyrE (HWQ47_02135).
(6) Orotidine 5'-phosphate <=> UMP. Orotidine 5'-phosphate <=> UMP + CO2 (R00965, EC 4.1.1.23). Catalysed by orotidine-5'-phosphate decarboxylase: pyrF (HWQ47_13020).

Pyridoxal phosphate biosynthesis, erythrose-4P => pyridoxal-P (module M00124, complete in this genome)
(1) D-Erythrose 4-phosphate <=> 4-Phospho-D-erythronate. D-Erythrose 4-phosphate + NAD+ + H2O <=> 4-Phospho-D-erythronate + NADH + H+ (R01825, EC 1.2.1.72). Catalysed by D-erythrose 4-phosphate dehydrogenase: epd (HWQ47_21510).
(2) 4-Phospho-D-erythronate <=> 2-Oxo-3-hydroxy-4-phosphobutanoate. Reaction R04210.
(3) 2-Oxo-3-hydroxy-4-phosphobutanoate <=> O-Phospho-4-hydroxy-L-threonine. O-Phospho-4-hydroxy-L-threonine + 2-Oxoglutarate <=> 2-Oxo-3-hydroxy-4-phosphobutanoate + L-Glutamate (R05085, EC 2.6.1.52). Catalysed by phosphoserine aminotransferase: serC (HWQ47_12980).
(4) O-Phospho-4-hydroxy-L-threonine <=> 2-Amino-3-oxo-4-phosphonooxybutyrate. O-Phospho-4-hydroxy-L-threonine + NAD+ <=> 2-Amino-3-oxo-4-phosphonooxybutyrate + NADH + H+ (R05681, EC 1.1.1.262). Catalysed by 4-hydroxythreonine-4-phosphate dehydrogenase: pdxA (HWQ47_06465).
(5) 2-Amino-3-oxo-4-phosphonooxybutyrate <=> 3-Amino-2-oxopropyl phosphate. 2-Amino-3-oxo-4-phosphonooxybutyrate <=> 3-Amino-2-oxopropyl phosphate + CO2 (R07406, EC 1.1.1.262). Catalysed by 4-hydroxythreonine-4-phosphate dehydrogenase: pdxA.
(6) 3-Amino-2-oxopropyl phosphate <=> Pyridoxine phosphate. 3-Amino-2-oxopropyl phosphate + 1-Deoxy-D-xylulose 5-phosphate <=> Pyridoxine phosphate + Orthophosphate + 2 H2O (R05838, EC 2.6.99.2). Catalysed by pyridoxine 5-phosphate synthase: pdxJ (HWQ47_07505).
(7) Pyridoxine phosphate <=> Pyridoxal phosphate. Pyridoxine phosphate + Oxygen <=> Hydrogen peroxide + Pyridoxal phosphate (R00278, EC 1.4.3.5). Catalysed by pyridoxamine 5'-phosphate oxidase: pdxH (HWQ47_11300).

Riboflavin biosynthesis, plants and bacteria, GTP => riboflavin/FMN/FAD (module M00125, complete in this genome)
(1) GTP <=> 2,5-Diamino-6-(5-phospho-D-ribosylamino)pyrimidin-4(3H)-one. GTP + 4 H2O <=> Formate + 2,5-Diamino-6-(5-phospho-D-ribosylamino)pyrimidin-4(3H)-one + 2 Orthophosphate (R00425, EC 3.5.4.25). Catalysed by GTP cyclohydrolase II: ribA (HWQ47_16965); 3,4-dihydroxy 2-butanone 4-phosphate synthase / GTP cyclohydrolase II: ribB (HWQ47_08215).
(2) 2,5-Diamino-6-(5-phospho-D-ribosylamino)pyrimidin-4(3H)-one <=> 5-Amino-6-(5'-phosphoribosylamino)uracil. 2,5-Diamino-6-(5-phospho-D-ribosylamino)pyrimidin-4(3H)-one + H2O <=> 5-Amino-6-(5'-phosphoribosylamino)uracil + Ammonia (R03459, EC 3.5.4.26). Catalysed by diaminohydroxyphosphoribosylaminopyrimidine deaminase / 5-amino-6-(5-phosphoribosylamino)uracil reductase: ribD (HWQ47_08205).
(3) 5-Amino-6-(5'-phosphoribosylamino)uracil <=> 5-Amino-6-(5'-phospho-D-ribitylamino)uracil. 5-Amino-6-(5'-phospho-D-ribitylamino)uracil + NADP+ <=> 5-Amino-6-(5'-phosphoribosylamino)uracil + NADPH + H+ (R03458, EC 1.1.1.193). Catalysed by diaminohydroxyphosphoribosylaminopyrimidine deaminase / 5-amino-6-(5-phosphoribosylamino)uracil reductase: ribD.
(4) 5-Amino-6-(5'-phospho-D-ribitylamino)uracil <=> 5-Amino-6-(1-D-ribitylamino)uracil. Reaction R07280.
(5) New starting compound: D-Ribulose 5-phosphate <=> L-3,4-Dihydroxybutan-2-one 4-phosphate. D-Ribulose 5-phosphate <=> L-3,4-Dihydroxybutan-2-one 4-phosphate + Formate (R07281, EC 4.1.99.12). Catalysed by 3,4-dihydroxy 2-butanone 4-phosphate synthase: ribB (HWQ47_26900); 3,4-dihydroxy 2-butanone 4-phosphate synthase / GTP cyclohydrolase II: ribB.
(6) 5-Amino-6-(1-D-ribitylamino)uracil + L-3,4-Dihydroxybutan-2-one 4-phosphate <=> 6,7-Dimethyl-8-(D-ribityl)lumazine. 5-Amino-6-(1-D-ribitylamino)uracil + L-3,4-Dihydroxybutan-2-one 4-phosphate <=> 6,7-Dimethyl-8-(D-ribityl)lumazine + 2 H2O + Orthophosphate (R04457, EC 2.5.1.78). Catalysed by 6,7-dimethyl-8-ribityllumazine synthase: ribE (HWQ47_08220).
(7) 6,7-Dimethyl-8-(D-ribityl)lumazine <=> Riboflavin. Reaction R00066.
(8) Riboflavin <=> FMN. Reaction R00549.
(9) FMN <=> FAD. Reaction R00161.

Ornithine biosynthesis, glutamate => ornithine (module M00028, complete in this genome)
(1) L-Glutamate <=> N-Acetyl-L-glutamate. Acetyl-CoA + L-Glutamate <=> CoA + N-Acetyl-L-glutamate (R00259, EC 2.3.1.1). Catalysed by amino-acid N-acetyltransferase: argA (HWQ47_02180).
(2) N-Acetyl-L-glutamate <=> N-Acetyl-L-glutamate 5-phosphate. ATP + N-Acetyl-L-glutamate <=> ADP + N-Acetyl-L-glutamate 5-phosphate (R02649, EC 2.7.2.8). Catalysed by acetylglutamate kinase: argB (HWQ47_25710).
(3) N-Acetyl-L-glutamate 5-phosphate <=> N-Acetyl-L-glutamate 5-semialdehyde. N-Acetyl-L-glutamate 5-semialdehyde + Orthophosphate + NADP+ <=> N-Acetyl-L-glutamate 5-phosphate + NADPH + H+ (R03443, EC 1.2.1.38). Catalysed by N-acetyl-gamma-glutamyl-phosphate reductase: argC (HWQ47_25715).
(4) N-Acetyl-L-glutamate 5-semialdehyde <=> N-Acetylornithine. N-Acetylornithine + 2-Oxoglutarate <=> N-Acetyl-L-glutamate 5-semialdehyde + L-Glutamate (R02283, EC 2.6.1.11). Catalysed by acetylornithine/N-succinyldiaminopimelate aminotransferase: HWQ47_23325.
(5) N-Acetylornithine <=> L-Ornithine. N-Acetylornithine + H2O <=> Acetate + L-Ornithine (R00669, EC 3.5.1.16). Catalysed by acetylornithine deacetylase: argE (HWQ47_25720).

Guanine ribonucleotide biosynthesis, IMP => GDP,GTP (module M00050, complete in this genome)
(1) IMP <=> Xanthosine 5'-phosphate. IMP + NAD+ + H2O <=> Xanthosine 5'-phosphate + NADH + H+ (R01130, EC 1.1.1.205). Catalysed by IMP dehydrogenase: guaB (HWQ47_08910).
(2) Xanthosine 5'-phosphate <=> GMP. ATP + Xanthosine 5'-phosphate + Ammonia <=> AMP + Diphosphate + GMP (R01230, EC 6.3.5.2). Catalysed by GMP synthase (glutamine-hydrolysing): guaA (HWQ47_08915). Alternatively: ATP + Xanthosine 5'-phosphate + L-Glutamine + H2O <=> AMP + Diphosphate + GMP + L-Glutamate (R01231, EC 6.3.5.2). Catalysed by GMP synthase (glutamine-hydrolysing): guaA.
(3) GMP <=> GDP. ATP + GMP <=> ADP + GDP (R00332, EC 2.7.4.8). Catalysed by guanylate kinase: gmk (HWQ47_01935).
(4) GDP <=> GTP. ATP + GDP <=> ADP + GTP (R00330, EC 2.7.4.6). Catalysed by nucleoside-diphosphate kinase: ndk.

Leucine degradation, leucine => acetoacetate + acetyl-CoA (module M00036, complete in this genome)
(1) L-Leucine <=> 4-Methyl-2-oxopentanoate. L-Leucine + 2-Oxoglutarate <=> 4-Methyl-2-oxopentanoate + L-Glutamate (R01090, EC 2.6.1.42). Catalysed by branched-chain amino acid aminotransferase: HWQ47_02785.
(2) 4-Methyl-2-oxopentanoate + Enzyme N6-(lipoyl)lysine => [Dihydrolipoyllysine-residue (2-methylpropanoyl)transferase] S-(3-methylbutanoyl)dihydrolipoyllysine. 4-Methyl-2-oxopentanoate + Thiamin diphosphate <=> 3-Methyl-1-hydroxybutyl-ThPP + CO2 (R07601, EC 1.2.4.4). Catalysed by 2-oxoisovalerate dehydrogenase E1 component subunit beta: HWQ47_12870; 2-oxoisovalerate dehydrogenase E1 component: HWQ47_06555. Then: 3-Methyl-1-hydroxybutyl-ThPP + Enzyme N6-(lipoyl)lysine <=> [Dihydrolipoyllysine-residue (2-methylpropanoyl)transferase] S-(3-methylbutanoyl)dihydrolipoyllysine + Thiamin diphosphate (R07602, EC 1.2.4.4). Catalysed by 2-oxoisovalerate dehydrogenase E1 component subunit beta: HWQ47_12870; 2-oxoisovalerate dehydrogenase E1 component: HWQ47_06555.
(3) [Dihydrolipoyllysine-residue (2-methylpropanoyl)transferase] S-(3-methylbutanoyl)dihydrolipoyllysine <=> 3-Methylbutanoyl-CoA + Enzyme N6-(dihydrolipoyl)lysine. Reaction R04097.
(4) Enzyme N6-(dihydrolipoyl)lysine <=> Enzyme N6-(lipoyl)lysine. Enzyme N6-(dihydrolipoyl)lysine + NAD+ <=> Enzyme N6-(lipoyl)lysine + NADH + H+ (R07618, EC 1.8.1.4). Catalysed by dihydrolipoyl dehydrogenase: lpdA (HWQ47_25075).
(5) From the product of step 3: 3-Methylbutanoyl-CoA <=> 3-Methylcrotonyl-CoA. Reaction R04095.
(6) 3-Methylcrotonyl-CoA <=> 3-Methylglutaconyl-CoA. Reaction R04138.
(7) 3-Methylglutaconyl-CoA <=> (S)-3-Hydroxy-3-methylglutaryl-CoA. Reaction R02085.
(8) (S)-3-Hydroxy-3-methylglutaryl-CoA <=> Acetoacetate. (S)-3-Hydroxy-3-methylglutaryl-CoA <=> Acetyl-CoA + Acetoacetate (R01360, EC 4.1.3.4). Catalysed by hydroxymethylglutaryl-CoA lyase: HWQ47_18030.

Gluconeogenesis, oxaloacetate => fructose-6P (module M00003, complete in this genome)
(1) Oxaloacetate <=> Phosphoenolpyruvate. Reaction R00431 or R00726 or R00341.
(2) Phosphoenolpyruvate <=> 2-Phospho-D-glycerate. 2-Phospho-D-glycerate <=> Phosphoenolpyruvate + H2O (R00658, EC 4.2.1.11). Catalysed by enolase 1/2/3: eno (HWQ47_19145).
(3) 2-Phospho-D-glycerate <=> 3-Phospho-D-glycerate (R01518, EC 5.4.2.12). Catalysed by 2,3-bisphosphoglycerate-independent phosphoglycerate mutase: gpmM (HWQ47_27510).
(4) 3-Phospho-D-glycerate <=> 3-Phospho-D-glyceroyl phosphate. Reaction R01512.
(5) 3-Phospho-D-glyceroyl phosphate <=> D-Glyceraldehyde 3-phosphate. Reaction R01061 or R01063.
(6) D-Glyceraldehyde 3-phosphate <=> Glycerone phosphate (R01015, EC 5.3.1.1). Catalysed by triosephosphate isomerase (TIM): tpiA (HWQ47_20315).
(7) Glycerone phosphate + D-Glyceraldehyde 3-phosphate <=> D-Fructose 1,6-bisphosphate. D-Fructose 1,6-bisphosphate <=> Glycerone phosphate + D-Glyceraldehyde 3-phosphate (R01068, EC 4.1.2.13). Catalysed by fructose-bisphosphate aldolase, class II: fba (HWQ47_21500).
(8) D-Fructose 1,6-bisphosphate <=> D-Fructose 6-phosphate. D-Fructose 1,6-bisphosphate + H2O <=> D-Fructose 6-phosphate + Orthophosphate (R00762, EC 3.1.3.11). Catalysed by fructose-1,6-bisphosphatase I: HWQ47_21940.

NAD biosynthesis, aspartate => quinolinate => NAD (module M00115, complete in this genome)
(1) L-Aspartate <=> Iminoaspartate. L-Aspartate + Oxygen <=> Iminoaspartate + Hydrogen peroxide (R00481, EC 1.4.3.16). Catalysed by L-aspartate oxidase: nadB (HWQ47_07455).
(2) Iminoaspartate <=> Quinolinate. Quinolinate + 2 H2O + Orthophosphate <=> Iminoaspartate + Glycerone phosphate (R04292, EC 2.5.1.72). Catalysed by quinolinate synthase: nadA (HWQ47_12880).
(3) Quinolinate <=> Nicotinate D-ribonucleotide. Nicotinate D-ribonucleotide + Diphosphate + CO2 <=> Quinolinate + 5-Phospho-alpha-D-ribose 1-diphosphate (R03348, EC 2.4.2.19). Catalysed by nicotinate-nucleotide pyrophosphorylase (carboxylating): nadC (HWQ47_25105).
(4) Nicotinate D-ribonucleotide <=> Deamino-NAD+. ATP + Nicotinate D-ribonucleotide <=> Diphosphate + Deamino-NAD+ (R03005, EC 2.7.7.18). Catalysed by nicotinate-nucleotide adenylyltransferase: nadD (HWQ47_20900).
(5) Deamino-NAD+ <=> NAD+. ATP + Deamino-NAD+ + Ammonia <=> AMP + Diphosphate + NAD+ (R00189, EC 6.3.1.5). Catalysed by NAD+ synthase: nadE (HWQ47_15440).

Menaquinone biosynthesis, chorismate (+ polyprenyl-PP) => menaquinol (module M00116, complete in this genome)
(1) Chorismate <=> Isochorismate. Reaction R01717.
(2) Isochorismate <=> 2-Succinyl-5-enolpyruvyl-6-hydroxy-3-cyclohexene-1-carboxylate. Isochorismate + 2-Oxoglutarate <=> 2-Succinyl-5-enolpyruvyl-6-hydroxy-3-cyclohexene-1-carboxylate + CO2 (R08165, EC 2.2.1.9). Catalysed by 2-succinyl-5-enolpyruvyl-6-hydroxy-3-cyclohexene-1-carboxylate synthase: menD (HWQ47_25510).
(3) 2-Succinyl-5-enolpyruvyl-6-hydroxy-3-cyclohexene-1-carboxylate <=> (1R,6R)-6-Hydroxy-2-succinylcyclohexa-2,4-diene-1-carboxylate. 2-Succinyl-5-enolpyruvyl-6-hydroxy-3-cyclohexene-1-carboxylate <=> (1R,6R)-6-Hydroxy-2-succinylcyclohexa-2,4-diene-1-carboxylate + Pyruvate (R08166, EC 4.2.99.20). Catalysed by 2-succinyl-6-hydroxy-2,4-cyclohexadiene-1-carboxylate synthase: menH (HWQ47_25515).
(4) (1R,6R)-6-Hydroxy-2-succinylcyclohexa-2,4-diene-1-carboxylate <=> 2-Succinylbenzoate. 2-Succinylbenzoate + H2O <=> (1R,6R)-6-Hydroxy-2-succinylcyclohexa-2,4-diene-1-carboxylate (R04031, EC 4.2.1.113). Catalysed by o-succinylbenzoate synthase: menC (HWQ47_25520).
(5) 2-Succinylbenzoate <=> 2-Succinylbenzoyl-CoA. ATP + 2-Succinylbenzoate + CoA <=> AMP + Diphosphate + 2-Succinylbenzoyl-CoA (R04030, EC 6.2.1.26). Catalysed by o-succinylbenzoate---CoA ligase: menE (HWQ47_25525).
(6) 2-Succinylbenzoyl-CoA <=> 1,4-Dihydroxy-2-naphthoyl-CoA. Reaction R07263.
(7) 1,4-Dihydroxy-2-naphthoyl-CoA <=> 1,4-Dihydroxy-2-naphthoate. Reaction R07262.
(8) 1,4-Dihydroxy-2-naphthoate + all-trans-Polyprenyl diphosphate <=> Demethylmenaquinol. Reaction R10757.
(9) Demethylmenaquinol <=> Menaquinol. Demethylmenaquinol + S-Adenosyl-L-methionine <=> Menaquinol + S-Adenosyl-L-homocysteine (R09736, EC 2.1.1.163). Catalysed by demethylmenaquinone methyltransferase / 2-methoxy-6-polyprenyl-1,4-benzoquinol methylase: ubiE.

Cobalamin biosynthesis, cobyrinate a,c-diamide => cobalamin (module M00122, complete in this genome)
(1) Cob(II)yrinate a,c diamide <=> Adenosyl cobyrinate a,c diamide. 2 ATP + 2 Cob(II)yrinate a,c diamide + [Reduced NADPH---hemoprotein reductase] <=> 2 Triphosphate + 2 Adenosyl cobyrinate a,c diamide + [Oxidized NADPH---hemoprotein reductase] (R12184, EC 2.5.1.17). Catalysed by cob(I)alamin adenosyltransferase: cobO (HWQ47_04820).
(2) Adenosyl cobyrinate a,c diamide <=> Adenosyl cobyrinate hexaamide. Reaction R05225.
(3) Adenosyl cobyrinate hexaamide <=> Adenosyl cobinamide. Reaction R07302.
(4) Adenosyl cobinamide <=> Adenosyl cobinamide phosphate. Adenosyl cobinamide + ATP <=> Adenosyl cobinamide phosphate + ADP (R05221, EC 2.7.1.156). Catalysed by adenosylcobinamide kinase / adenosylcobinamide-phosphate guanylyltransferase: cobU (HWQ47_04810). Alternatively: Adenosyl cobinamide + GTP <=> Adenosyl cobinamide phosphate + GDP (R06558, EC 2.7.1.156). Catalysed by adenosylcobinamide kinase / adenosylcobinamide-phosphate guanylyltransferase: cobU.
(5) Adenosyl cobinamide phosphate <=> Adenosine-GDP-cobinamide. Adenosyl cobinamide phosphate + GTP <=> Adenosine-GDP-cobinamide + Diphosphate (R05222, EC 2.7.7.62). Catalysed by adenosylcobinamide kinase / adenosylcobinamide-phosphate guanylyltransferase: cobU.
(6) New starting compound: Dimethylbenzimidazole <=> N1-(5-Phospho-alpha-D-ribosyl)-5,6-dimethylbenzimidazole. Nicotinate D-ribonucleotide + Dimethylbenzimidazole <=> Nicotinate + N1-(5-Phospho-alpha-D-ribosyl)-5,6-dimethylbenzimidazole + H+ (R04148, EC 2.4.2.21). Catalysed by nicotinate-nucleotide--dimethylbenzimidazole phosphoribosyltransferase: cobT (HWQ47_04800).
(7) N1-(5-Phospho-alpha-D-ribosyl)-5,6-dimethylbenzimidazole <=> alpha-Ribazole. Reaction R04594.
(8) Adenosine-GDP-cobinamide + alpha-Ribazole <=> Cobamide coenzyme. Reaction R05223.

Pyrimidine deoxyribonucleotide biosynthesis, UDP => dTTP (module M00938, complete in this genome)
(1) UDP <=> dUDP. Reaction R02018 (nrdA, nrdB), as in step 7 of module M00053.
(2) dUDP <=> dUTP. Reaction R02331 (ndk), as in step 8 of module M00053.
(3) dUTP <=> dUMP. dUTP + H2O <=> dUMP + Diphosphate (R02100, EC 3.6.1.23). Catalysed by dUTP diphosphatase: dut (HWQ47_02155).
(4) dUMP <=> dTMP. Reaction R02101 or R06613.
(5) dTMP <=> dTDP. ATP + dTMP <=> ADP + dTDP (R02094, EC 2.7.4.9). Catalysed by dTMP kinase: tmk (HWQ47_11100).
(6) dTDP <=> dTTP. ATP + dTDP <=> ADP + dTTP (R02093, EC 2.7.4.6). Catalysed by nucleoside-diphosphate kinase: ndk.

Adenine ribonucleotide biosynthesis, IMP => ADP,ATP (module M00049, complete in this genome)
(1) IMP <=> N6-(1,2-Dicarboxyethyl)-AMP. GTP + IMP + L-Aspartate <=> GDP + Orthophosphate + N6-(1,2-Dicarboxyethyl)-AMP (R01135, EC 6.3.4.4). Catalysed by adenylosuccinate synthase: HWQ47_13210, HWQ47_23885.
(2) N6-(1,2-Dicarboxyethyl)-AMP <=> AMP. N6-(1,2-Dicarboxyethyl)-AMP <=> Fumarate + AMP (R01083, EC 4.3.2.2). Catalysed by adenylosuccinate lyase: purB (HWQ47_15065).
(3) AMP <=> ADP. ATP + AMP <=> 2 ADP (R00127, EC 2.7.4.3). Catalysed by adenylate kinase: adk (HWQ47_16505).
(4) ADP <=> ATP. ATP + NDP <=> ADP + Nucleoside triphosphate (R00331, EC 2.7.4.6). Catalysed by nucleoside-diphosphate kinase: ndk.
